iMK_draft06 (jdtibochab/sensitivityAnalysis): Oxidative Phosphorylation
Organism: an organism or community that the file does not name
14 reactions and 58 genes.
The model file names no subsystems; reactions are grouped by the subsystem or pathway that their identifiers have in BiGG, VMH, KEGG or MetaCyc, so a group may be only a fragment of its pathway.

1. ATP synthase  Golgi Apparatus (ATPS3g), EC 3.6.3.14
   3 H+ [cytosol] + ADP [Golgi apparatus] + Phosphate [Golgi apparatus] -> ATP [Golgi apparatus] + H2O [Golgi apparatus] + 2 H+ [Golgi apparatus]
   Genes: CylT001075-RA or CylT002314-RA or CylT003244-RA or CylT003397-RA or CylT005061-RA or CylT006712-RA or CylT007302-RA or CylT008338-RA or CylT010474-RA or CylT012024-RA or CylT012626-RA or CylT013196-RA or CylT013782-RA or CylT015929-RA or CylT016024-RA or CylT016025-RA or CylT016178-RA or CylT016180-RA or CylT016182-RA or CylT018339-RA or CylT018387-RA or CylT019668-RA or CylT019989-RA or CylT020436-RA or CylT023638-RA or CylT024991-RA or CylT027526-RA or CylT028063-RA

2. ATP synthase  vacuole (ATPS3v), EC 3.6.3.14
   3 H+ [cytosol] + ADP [vacuole] + Phosphate [vacuole] -> ATP [vacuole] + H2O [vacuole] + 2 H+ [vacuole]
   Genes: CylT001075-RA or CylT002314-RA or CylT003244-RA or CylT003397-RA or CylT005061-RA or CylT006712-RA or CylT007302-RA or CylT008338-RA or CylT010474-RA or CylT012024-RA or CylT012626-RA or CylT013196-RA or CylT013782-RA or CylT015929-RA or CylT016024-RA or CylT016025-RA or CylT016178-RA or CylT016180-RA or CylT016182-RA or CylT018339-RA or CylT018387-RA or CylT019668-RA or CylT019989-RA or CylT020436-RA or CylT023638-RA or CylT024991-RA or CylT027526-RA or CylT028063-RA

3. ATP synthase (four protons for one ATP) (periplasm) (ATPS4rpp), EC 3.6.3.14
   ADP C10H12N5O10P2 [cytosol] + Phosphate [cytosol] + 4 H+ [compartment p] <-> ATP C10H12N5O13P3 [cytosol] + 3 H+ [cytosol] + H2O [cytosol]
   Genes: CylT001075-RA or CylT002314-RA or CylT003244-RA or CylT003397-RA or CylT005061-RA or CylT006712-RA or CylT007302-RA or CylT008338-RA or CylT010474-RA or CylT012024-RA or CylT012626-RA or CylT013196-RA or CylT013782-RA or CylT015929-RA or CylT016024-RA or CylT016025-RA or CylT016178-RA or CylT016180-RA or CylT016182-RA or CylT018339-RA or CylT018387-RA or CylT019668-RA or CylT019989-RA or CylT020436-RA or CylT023638-RA or CylT024991-RA or CylT027526-RA or CylT028063-RA

4. Cytochromecoxidase,mitochondrialComplexIV (CYOOm2), EC 1.9.3.1
   8 H+ [mitochondria] + O2 [mitochondria] + 4 Ferrocytochrome C [mitochondria] -> 4 H+ [cytosol] + 2 H2O [mitochondria] + 4 Ferricytochrome c [mitochondria]
   Genes: CylT005244-RA or CylT007786-RA or CylT007801-RA or CylT011677-RA or CylT013643-RA or CylT013644-RA

5. Fumarate reductase (FRDm), EC 1.3.5.1
   FADH2 + Fumarate -> FAD + Succinate  (mitochondria)
   Genes: CylT009477-RA or CylT018195-RA or CylT024294-RA or CylT026020-RA or CylT027803-RA or CylT029366-RA

6. L-Lactate dehydrogenase (ubiquinone) (L_LACD2), EC 1.1.2.3
   L-Lactate + Ubiquinone-8 -> Pyruvate + Ubiquinol-8  (cytosol)
   Genes: CylT005191-RA or CylT007828-RA or CylT011129-RA or CylT013449-RA

7. L-Lactate dehydrogenase (menaquinone) (L_LACD3), EC 1.1.2.3
   L-Lactate + Menaquinone 8 -> Pyruvate + Menaquinol 8  (cytosol)
   Genes: CylT005191-RA or CylT007828-RA or CylT011129-RA or CylT013449-RA

8. NADH dehydrogenase (ubiquinone-8 & 3 protons) (NADH16), EC 1.6.5.3
   4 H+ [cytosol] + NADH [cytosol] + Ubiquinone-8 [cytosol] -> 3 H+ [extracellular space] + NAD+ [cytosol] + Ubiquinol-8 [cytosol]
   Genes: CylT004571-RA or CylT007566-RA or CylT007567-RA or CylT007569-RA or CylT007570-RA or CylT011089-RA or CylT011093-RA or CylT011094-RA or CylT011095-RA or CylT013619-RA or CylT013620-RA or CylT013621-RA or CylT013622-RA or CylT013623-RA

9. NADH dehydrogenase (ubiquinone-8 & 3 protons) (periplasm) (NADH16pp), EC 1.6.5.3
   4 H+ [cytosol] + NADH [cytosol] + Ubiquinone-8 [cytosol] -> NAD+ [cytosol] + 3 H+ [compartment p] + Ubiquinol-8 [cytosol]
   Genes: CylT004571-RA or CylT007566-RA or CylT007567-RA or CylT007569-RA or CylT007570-RA or CylT011089-RA or CylT011093-RA or CylT011094-RA or CylT011095-RA or CylT013619-RA or CylT013620-RA or CylT013621-RA or CylT013622-RA or CylT013623-RA

10. NADH dehydrogenase (menaquinone-8 & 3 protons) (periplasm) (NADH17pp), EC 1.6.5.3
   4 H+ [cytosol] + NADH [cytosol] + Menaquinone 8 [cytosol] -> NAD+ [cytosol] + 3 H+ [compartment p] + Menaquinol 8 [cytosol]
   Genes: CylT004571-RA or CylT007566-RA or CylT007567-RA or CylT007569-RA or CylT007570-RA or CylT011089-RA or CylT011093-RA or CylT011094-RA or CylT011095-RA or CylT013619-RA or CylT013620-RA or CylT013621-RA or CylT013622-RA or CylT013623-RA

11. NADH dehydrogenase (demethylmenaquinone-8 & 3 protons) (periplasm) (NADH18pp), EC 1.6.5.3
   4 H+ [cytosol] + NADH [cytosol] + 2-Demethylmenaquinone 8 [cytosol] -> NAD+ [cytosol] + 3 H+ [compartment p] + 2-Demethylmenaquinol 8 [cytosol]
   Genes: CylT004571-RA or CylT007566-RA or CylT007567-RA or CylT007569-RA or CylT007570-RA or CylT011089-RA or CylT011093-RA or CylT011094-RA or CylT011095-RA or CylT013619-RA or CylT013620-RA or CylT013621-RA or CylT013622-RA or CylT013623-RA

12. NADH dehydrogenase (menaquinone-8 & 2 protons) (NADH7), EC 1.6.5.3
   3 H+ [cytosol] + NADH [cytosol] + Menaquinone 8 [cytosol] -> 2 H+ [extracellular space] + NAD+ [cytosol] + Menaquinol 8 [cytosol]
   Genes: CylT004571-RA or CylT007566-RA or CylT007567-RA or CylT007569-RA or CylT007570-RA or CylT011089-RA or CylT011093-RA or CylT011094-RA or CylT011095-RA or CylT013619-RA or CylT013620-RA or CylT013621-RA or CylT013622-RA or CylT013623-RA

13. NADH dehydrogenase (demethylmenaquinone-8 & 2.8 protons) (NADH8), EC 1.6.5.3
   3.8 H+ [cytosol] + NADH [cytosol] + 2-Demethylmenaquinone 8 [cytosol] -> 2.8 H+ [extracellular space] + NAD+ [cytosol] + 2-Demethylmenaquinol 8 [cytosol]
   Genes: CylT004571-RA or CylT007566-RA or CylT007567-RA or CylT007569-RA or CylT007570-RA or CylT011089-RA or CylT011093-RA or CylT011094-RA or CylT011095-RA or CylT013619-RA or CylT013620-RA or CylT013621-RA or CylT013622-RA or CylT013623-RA

14. Succinate dehydrogenase  ubiquinone 6   mitochondrial (SUCD3_u6m), EC 1.3.5.1
   FADH2 + Ubiquinone 6 <-> FAD + Ubiquinol 6  (mitochondria)
   Genes: CylT009477-RA or CylT018195-RA or CylT024294-RA or CylT026020-RA or CylT027803-RA or CylT029366-RA